One subsystem of SRR9206142.asm1 (Gibbons-Lab/2021_microbiome_course_data), a genome-scale metabolic model of an organism or community that the file does not name: 8 reactions and 3 genes.
The model file names no subsystems; reactions are grouped by the subsystem or pathway that their identifiers have in BiGG, VMH, KEGG or MetaCyc, so a group may be only a fragment of its pathway.

1. Carboxymycobactin secretion  to periplasm
   Carboxymycobactin T (R=8 carbon, final carbon is carboxyl group) [cytosol] + H+ [periplasm] => Carboxymycobactin T (R=8 carbon, final carbon is carboxyl group) [periplasm] + H+ [cytosol]

2. Carboxymycobactin secretion  to extracellular
   Carboxymycobactin T (R=8 carbon, final carbon is carboxyl group) [periplasm] + H+ [periplasm] => Carboxymycobactin T (R=8 carbon, final carbon is carboxyl group) [extracellular space] + H+ [cytosol]

3. Iron transport from ferric dicitrate via ABC system  periplasm
   ATP [cytosol] + Fe(III)dicitrate [periplasm] + H2O [cytosol] => ADP [cytosol] + Fe(III)dicitrate [cytosol] + H+ [cytosol] + Phosphate [cytosol]
   Genes: k141_1356_39 and k141_1356_86

4. Ferric dicitrate chelation
   2 Citrate + Iron (Fe3+) <=> Fe(III)dicitrate  (cytosol)
   Genes: none (spontaneous)

5. Ferrypioverdine  Pputida specific  Ton dependent transport
   Ferrypyoverdine P putida KT2440 specific [extracellular space] + H+ [periplasm] => Ferrypyoverdine P putida KT2440 specific [periplasm] + H+ [cytosol]

6. Ferrypyoverdine  dissociation reduction  Pputida specific
   2 Ferrypyoverdine P putida KT2440 specific + Reduced pyrroloquinoline-quinone <=> 2 Fe2+ + 2 H+ + Pyrroloquinoline-quinone + 2 Pyoverdine P putida specific  (periplasm)

7. Pyoverdine export system
   ATP [cytosol] + H2O [cytosol] + Pyoverdine P putida specific [periplasm] => ADP [cytosol] + H+ [cytosol] + Phosphate [cytosol] + Pyoverdine P putida specific [extracellular space]
   Genes: k141_318_76

8. Ferripyoverdine complex formation  P putida KT2440 specific
   Iron (Fe3+) + Pyoverdine P putida specific <=> Ferrypyoverdine P putida KT2440 specific  (extracellular space)
   Genes: none (spontaneous)

Subsystem: Iron uptake and metabolism